One subsystem of Gut microbiome atlas model msp_0570, a genome-scale metabolic model of Bifidobacterium dentium (metagenomic species pangenome msp_0570): 3 reactions.
The model file names no subsystems; reactions are grouped by the subsystem or pathway that their identifiers have in BiGG, VMH, KEGG or MetaCyc, so a group may be only a fragment of its pathway.

- H2O + UDP-3-O-(beta-hydroxymyristoyl)-N-acetylglucosamine -> Acetate + UDP-3-O-(beta-hydroxymyristoyl)-D-glucosamine in the cytosol. UDP-3-O-acetylglucosamine deacetylase (EC 3.5.1.-), no gene assigned.
- UDP-3-O-(beta-hydroxymyristoyl)-D-glucosamine + HMA -> H+ + UDP-2,3-bis(3-hydroxytetradecanoyl)glucosamine + ACP in the cytosol. UDP-3-O-(3-hydroxymyristoyl)glucosamine acyltransferase (EC 2.3.1.-), no gene assigned.
- kdo2-lipid iva + Dodecanoyl-ACP -> Lauroyl-KDO2-lipid IV(A) + ACP in the cytosol. Endotoxin Synthesis (lauroyl transferase) (EC 2.3.1.-), no gene assigned.

Subsystem: Lipopolysaccharide biosynthesis